Caffeine metabolism in Sorangium cellulosum (strain So ce56)
Subsystem of Path2Models BMID000000140985, a genome-scale metabolic model of Sorangium cellulosum (strain So ce56). It holds 1 reaction and 1 gene.
The model assigns no subsystems; reactions are grouped by the KEGG pathway of their KEGG reaction, so a group may be only a fragment of its pathway. Arrows are two-way because the pipeline did not curate directions.

1. R07981, EC 1.7.3.3
   2 H2O + 1,3,7-trimethyluric acid + dioxygen <=> CO(2) + hydrogen peroxide + 3,6,8-Trimethylallantoin  (intracellular)
   Genes: sce4023
   KEGG R07981